One subsystem of AGORA2 Staphylococcus aureus B40950, a genome-scale metabolic model of Staphylococcus aureus B40950, version 2.01: 33 reactions and 33 genes.

1. 6-phospho-beta-glucosidase, EC 3.2.1.86
   H2O + Salicin 6-phosphate => 2-(Hydroxymethyl)phenol + D-Glucose 6-phosphate  (cytosol)
   Genes: U1I_RS05040

2. alpha-D-Glucose 6-phosphate ketol-isomerase, EC 5.3.1.9
   D-Glucose 6-phosphate <=> beta-D-glucose 6-phosphate  (cytosol)
   Genes: U1I_RS08310

3. beta-D-Glucose 6-phosphate ketol-isomerase, EC 5.3.1.9
   beta-D-glucose 6-phosphate <=> D-Fructose 6-phosphate  (cytosol)
   Genes: U1I_RS08310

4. Phosphofructokinase, EC 2.7.1.11
   ATP + D-Fructose 6-phosphate => ADP + D-Fructose 1,6-bisphosphate + H+  (cytosol)
   Genes: 1157038.3.1587_22.peg

5. Fructose-Bisphosphate Aldolase, EC 4.1.2.13
   D-Fructose 1,6-bisphosphate <=> Dihydroxyacetone phosphate + Glyceraldehyde 3-phosphate  (cytosol)
   Genes: 1157038.3.2019_5.peg or 1157038.3.2499_4.peg

6. Triose-Phosphate Isomerase, EC 5.3.1.1
   Dihydroxyacetone phosphate <=> Glyceraldehyde 3-phosphate  (cytosol)
   Genes: 1157038.3.687_45.peg

7. Glyceraldehyde-3-Phosphate Dehydrogenase, EC 1.2.1.12, 1.2.1.59
   Glyceraldehyde 3-phosphate + NAD+ + phosphate <=> 3-Phospho-D-glyceroyl phosphate + H+ + NADH  (cytosol)

8. Acylphosphatase, EC 3.6.1.7
   3-Phospho-D-glyceroyl phosphate + H2O => 3-Phospho-D-glycerate + H+ + phosphate  (cytosol)
   Genes: U1I_RS10490

9. Phosphoglycerate Kinase, EC 2.7.2.3
   3-Phospho-D-glycerate + ATP <=> 3-Phospho-D-glyceroyl phosphate + ADP  (cytosol)
   Genes: 1157038.3.686_30.peg

10. D-Glyceraldehyde-3-phosphate:NADP+ oxidoreductase(phosphorylating), EC 1.2.1.13, 1.2.1.59
   Glyceraldehyde 3-phosphate + NADP+ + phosphate <=> 3-Phospho-D-glyceroyl phosphate + H+ + NADPH  (cytosol)
   Genes: 1157038.3.1576_15.peg or 1157038.3.1832_12.peg

11. Phosphoglycerate Mutase, EC 5.4.2.1, 5.4.2.11, 5.4.2.12
   D-Glycerate 2-phosphate <=> 3-Phospho-D-glycerate  (cytosol)
   Genes: 1157038.3.2310_33.peg or 1157038.3.688_34.peg

12. Fructose-Bisphosphatase, EC 3.1.3.11
   D-Fructose 1,6-bisphosphate + H2O => D-Fructose 6-phosphate + phosphate  (cytosol)
   Genes: 1157038.3.2406_9.peg

13. Glucose-6-Phosphate Isomerase, EC 5.3.1.9
   D-Glucose 6-phosphate <=> D-Fructose 6-phosphate  (cytosol)
   Genes: 1157038.3.847_27.peg

14. Phosphoglucomutase, EC 5.4.2.2, 5.4.2.5, 5.4.2.8
   D-Glucose 1-phosphate <=> D-Glucose 6-phosphate  (cytosol)

15. Salicin 6 phosphate glucohydrolase, EC 3.2.1.86
   H2O + Salicin 6-phosphate => 2-(Hydroxymethyl)phenol + beta-D-glucose 6-phosphate  (cytosol)
   Genes: U1I_RS05040

16. Arbutin 6-phosphate glucohydrolase, EC 3.2.1.86
   Arbutin 6-phosphate + H2O => D-Glucose 6-phosphate + Hydroquinone  (cytosol)
   Genes: U1I_RS05040

17. Arbutin 6-phosphate glucohydrolase, EC 3.2.1.86
   Arbutin 6-phosphate + H2O => beta-D-glucose 6-phosphate + Hydroquinone  (cytosol)
   Genes: U1I_RS05040

18. alcohol dehydrogenase (ethanol), EC 1.1.1.1, 1.1.1.71
   Ethanol + NAD+ <=> Acetaldehyde + H+ + NADH  (cytosol)
   Genes: U1I_RS06650 or U1I_RS04460

19. Aldehyde Dehydrogenase (Acetaldehyde, NAD), EC 1.2.1.3, 1.2.1.5
   Acetaldehyde + H2O + NAD+ => Acetate + 2 H+ + NADH  (cytosol)
   Genes: U1I_RS14195 or U1I_RS13300

20. Acetyl Coenzyme A Synthetase, EC 6.2.1.1
   Acetate + ATP + CoA => Acetyl-CoA + AMP + Diphosphate  (cytosol)
   Genes: U1I_RS12070

21. pyruvate dehydrogenase (dihydrolipoamide) reversible, EC 2.3.1.12
   S-Acetyldihydrolipoamide + CoA <=> Acetyl-CoA + dihydrolipoamide  (cytosol)
   Genes: U1I_RS08955

22. pyruvate dehydrogenase (dihydrolipoamide dehydrogenase), EC 1.8.1.4
   dihydrolipoamide + NAD+ => H+ + lipoamide + NADH  (cytosol)
   Genes: U1I_RS11035 or U1I_RS08960 or U1I_RS06595

23. Thiamin diphosphate carboxylase
   Acetaldehyde + Thiamine diphosphate <=> Hydroxy ethyl Thiamin diphosphate  (cytosol)
   Genes: U1I_RS04655

24. aldehyde dehydrogenase D glyceraldehyde NAD
   D-Glyceraldehyde + H2O + NAD+ => D-glycerate + 2 H+ + NADH  (cytosol)
   Genes: U1I_RS13300 or U1I_RS14195

25. 6-phospho-beta-glucosidase, EC 3.2.1.86
   6-Phospho-beta-D-glucosyl-(1,4)-D-glucose + H2O => D-Glucose 6-phosphate + D-glucose  (cytosol)
   Genes: U1I_RS05040

26. aldose 1-epimerase (glucose), reversible, EC 5.1.3.3
   beta D-glucose <=> D-glucose  (cytosol)
   Genes: U1I_RS15250

27. Hexokinase (D-Glucose:ATP), EC 2.7.1.1, 2.7.1.2
   ATP + D-glucose => ADP + D-Glucose 6-phosphate + H+  (cytosol)
   Genes: U1I_RS11170

28. Enolase, EC 4.2.1.11
   D-Glycerate 2-phosphate <=> H2O + Phosphoenolpyruvate  (cytosol)
   Genes: 1157038.3.689_3.peg

29. Pyruvate Kinase, EC 2.7.1.40
   ADP + H+ + Phosphoenolpyruvate => ATP + Pyruvate  (cytosol)
   Genes: 1157038.3.1586_36.peg

30. L-Lactate Dehydrogenase, EC 1.1.1.27
   L-lactate + NAD+ <=> H+ + NADH + Pyruvate  (cytosol)
   Genes: U1I_RS16535 or U1I_RS04915

31. fructose-1-phosphate kinase, EC 2.7.1.56
   ATP + D-Fructose 1-phosphate => ADP + D-Fructose 1,6-bisphosphate + H+  (cytosol)
   Genes: U1I_RS14565 and U1I_RS07115

32. ATPD-glucose 6-phosphotransferase, EC 2.7.1.1
   ATP + beta D-glucose => ADP + beta-D-glucose 6-phosphate + H+  (cytosol)
   Genes: U1I_RS11170

33. Phosphofructokinase, EC 2.7.1.11
   ATP + D-Tagatose 6-phosphate => ADP + H+ + D-Tagatose 1,6-biphosphate  (cytosol)
   Genes: (U1I_RS07115 and U1I_RS14565) or U1I_RS11900

Subsystem: Glycolysis/gluconeogenesis